workspaceTestingODEs (franciscozorrilla/Chalmers-iGEM2018): Cysteine Metabolism
Organism: an organism or community that the file does not name
7 reactions.

1. alanyl aminopeptidase (cys-gly), EC 3.4.11.1, 3.4.11.2, 3.4.11.23
   Cys-Gly + H2O => L-Cysteine + Glycine  (c_bth)

2. Cysteine Desulfhydrase, EC 4.4.1.1, 4.4.1.28, 4.4.1.8
   L-Cysteine + H2O => Hydrogen sulfide + Ammonium + Pyruvate  (c_bth)

3. cysteine synthase, EC 2.5.1.47, 2.5.1.65
   O-Acetyl-L-serine + Hydrogen sulfide => Acetate + L-Cysteine  (c_bth)

4. Sulfate adenyltransferase, EC 2.7.7.4
   ATP + GTP + H2O + Sulfate => Adenosine 5'-phosphosulfate + GDP + Phosphate + Diphosphate  (c_bth)

5. adenylyl-sulfate kinase, EC 2.7.1.25
   Adenosine 5'-phosphosulfate + ATP => ADP + 3'-Phosphoadenylyl sulfate  (c_bth)

6. phosphoadenylyl-sulfate reductase (thioredoxin), EC 1.8.4.8
   3'-Phosphoadenylyl sulfate + Reduced thioredoxin => Adenosine 3',5'-bisphosphate + Sulfite + Oxidized thioredoxin  (c_bth)

7. serine O-acetyltransferase, EC 2.3.1.30
   Acetyl-CoA + L-Serine <=> O-Acetyl-L-serine + CoA  (c_bth)